Zeatin biosynthesis in Zunongwangia profunda (strain DSM 18752 / CCTCC AB 206139 / SM-A87)
Subsystem of Path2Models BMID000000141111, a genome-scale metabolic model of Zunongwangia profunda (strain DSM 18752 / CCTCC AB 206139 / SM-A87). It holds 1 reaction and 1 gene.
The model assigns no subsystems; reactions are grouped by the KEGG pathway of their KEGG reaction, so a group may be only a fragment of its pathway. Arrows are two-way because the pipeline did not curate directions.

1. delta2-isopentenyl-diphosphate:tRNA isopentenyltransferase, EC 2.5.1.75, 2.5.1.8
   Dimethylallyl diphosphate + polynucleotide <=> diphosphate(3-) + tRNA containing 6-isopentenyladenosine  (intracellular)
   Genes: miaA